output_pathwaytools_IAI1 (PaulineGHG/aucomana): Bifidobacterium shunt
Organism: an organism or community that the file does not name
12 reactions and 21 genes.

- D-sedoheptulose 7-phosphate + D-glyceraldehyde 3-phosphate ⇌ D-ribose 5-phosphate + D-xylulose 5-phosphate in the cytosol. transketolase 2, thiamin-binding, encoded by (ECIAI1_3060) or (ECIAI1_2513).
- D-ribose 5-phosphate ⇌ D-ribulose 5-phosphate in the cytosol. ribose 5-phosphate isomerase, constitutive, encoded by ECIAI1_3034.
- D-ribulose 5-phosphate ⇌ D-xylulose 5-phosphate in the cytosol. D-ribulose-5-phosphate 3-epimerase, encoded by ECIAI1_3524.
- 2-phospho-D-glycerate ⇌ H2O + phosphoenolpyruvate in the cytosol. putative enolase/dehydratase, encoded by (ECIAI1_4169) or (ECIAI1_2887) or (ECIAI1_1631).
- phosphoenolpyruvate + ADP + H+ → pyruvate + ATP in the cytosol. pyruvate kinase I, encoded by (ECIAI1_1728) or (ECIAI1_1927).
- 2-phospho-D-glycerate ⇌ 3-phospho-D-glycerate in the cytosol. phosphoglyceromutase 1, encoded by (ECIAI1_0723) or (ECIAI1_3785).
- 3-phospho-D-glycerate + ATP ⇌ 3-phospho-D-glyceroyl phosphate + ADP in the cytosol. phosphoglycerate kinase, encoded by ECIAI1_3046.
- D-glyceraldehyde 3-phosphate + phosphate + NAD+ ⇌ H+ + 3-phospho-D-glyceroyl phosphate + NADH in the cytosol. glyceraldehyde-3-phosphate dehydrogenase C, encoded by (ECIAI1_1843) or (ECIAI1_1411).
- ATP + acetate ⇌ ADP + acetyl phosphate in the cytosol. phosphoribosylglycinamide formyltransferase 2, encoded by (ECIAI1_3264) or (ECIAI1_1922) or (ECIAI1_2371).
- D-glucopyranose + ATP → D-glucopyranose 6-phosphate + ADP + H+ in the cytosol. glucokinase, encoded by ECIAI1_2454.
- D-glucopyranose 6-phosphate ⇌ β-D-fructofuranose 6-phosphate in the cytosol. glucosephosphate isomerase, encoded by ECIAI1_4250.
- D-sedoheptulose 7-phosphate + D-glyceraldehyde 3-phosphate ⇌ β-D-fructofuranose 6-phosphate + D-erythrose 4-phosphate in the cytosol. transaldolase A, encoded by (ECIAI1_2512) or (ECIAI1_0009).